Gut microbiome atlas model msp_0461: One carbon pool by folate
Organism: Clostridiales bacterium CIM:MAG 701 (metagenomic species pangenome msp_0461)
15 reactions.
The model file names no subsystems; reactions are grouped by the subsystem or pathway that their identifiers have in BiGG, VMH, KEGG or MetaCyc, so a group may be only a fragment of its pathway.

1. 5,6,7,8-Tetrahydrofolate:NAD+ oxidoreductase, EC 1.5.1.3
   NADH + H+ + Dihydrofolate → NAD + Tetrahydrofolate  (cytosol)

2. Formate:tetrahydrofolate ligase (ADP-forming), EC 3.5.4.9, 6.3.4.3
   ATP + Formate + Tetrahydrofolate → ADP + Phosphate + 10-Formyltetrahydrofolate  (cytosol)

3. 5,10-Methenyltetrahydrofolate 5-hydrolase(decyclizing), EC 3.5.4.9, 6.3.4.3
   H2O + 5-10-Methenyltetrahydrofolate ⇌ H+ + 10-Formyltetrahydrofolate  (cytosol)

4. 10-Formyltetrahydrofolate:L-methionyl-tRNA N-formyltransferase, EC 2.1.2.9
   10-Formyltetrahydrofolate + L-Methionyl-tRNA → H+ + Tetrahydrofolate + N-Formylmethionyl-tRNA  (cytosol)

5. dihydrofolate reductase, EC 1.5.1.3
   2 NADP + Tetrahydrofolate → 2 NADPH + 2 H+ + Folate  (cytosol)

6. 5,6,7,8-Tetrahydrofolate:NAD+ oxidoreductase, EC 1.5.1.3
   2 NAD + Tetrahydrofolate ⇌ 2 NADH + 2 H+ + Folate  (cytosol)

7. 5,6,7,8-Tetrahydrofolate:NADP+ oxidoreductase, EC 1.5.1.3
   NADPH + H+ + Dihydrofolate → NADP + Tetrahydrofolate  (cytosol)

8. 5,10-methylenetetrahydrofolate:NADP+ oxidoreductase, EC 1.5.1.5
   NADP + 5-10-Methylenetetrahydrofolate ⇌ NADPH + 5-10-Methenyltetrahydrofolate  (cytosol)

9. rxn03005, EC 2.1.2.2
   H2O + 5-10-Methenyltetrahydrofolate + GAR → 2 H+ + Tetrahydrofolate + N-Formyl-GAR  (cytosol)

10. Dihydrofolate:NAD+ oxidoreductase, EC 1.5.1.3
   NAD + Dihydrofolate → NADH + H+ + Folate  (cytosol)

11. Dihydrofolate:NADP+ oxidoreductase, EC 1.5.1.3
   NADP + Dihydrofolate → NADPH + H+ + Folate  (cytosol)

12. 5-Formyltetrahydrofolate cyclo-ligase (ADP-forming), EC 6.3.3.2
   ATP + 5-Formyltetrahydrofolate → ADP + Phosphate + 5-10-Methenyltetrahydrofolate  (cytosol)

13. 5-Formiminotetrahydrofolate ammonia-lyase (cyclizing), EC 4.3.1.4
   2 H+ + 5-Formiminotetrahydrofolate → NH3 + 5-10-Methenyltetrahydrofolate  (cytosol)

14. 5-Formyltetrahydrofolate:L-glutamate N-formiminotransferase, EC 2.1.2.5
   L-Glutamate + 5-Formyltetrahydrofolate → H+ + Tetrahydrofolate + N-Formyl-L-glutamate  (cytosol)

15. 5-methyltetrahydrofolate:NAD+ oxidoreductase, EC 1.5.1.20
   NADH + H+ + 5-10-Methylenetetrahydrofolate → NAD + 5-Methyltetrahydrofolate  (cytosol)